A KEGG organism pathway
Organism: Piliocolobus tephrosceles (Ugandan red Colobus) (Eukaryotes > Animals > Mammals > Primates) (part 13 of 14)
Genes are placed on KEGG's reference pathway by orthology. The organism may not use every step.

Further reactions:
  Protein lysine <=> Protein N6-methyl-L-lysine. Protein lysine + S-Adenosyl-L-methionine <=> Protein N6-methyl-L-lysine + S-Adenosyl-L-homocysteine (R03875, EC 2.1.1.354, 2.1.1.355, 2.1.1.356, 2.1.1.357, 2.1.1.359, 2.1.1.360, 2.1.1.361, 2.1.1.364, 2.1.1.367, 2.1.1.370, 2.1.1.371, 2.1.1.60). Catalysed by [histone H3]-lysine9 N-methyltransferase (ecotropic virus integration site 1 protein): MECOM (111543501); [histone H3]-lysine4 N-trimethyltransferase ASH1L: ASH1L (111543765); [histone H3]-lysine4 N-trimethyltransferase MLL1: KMT2A (111540209); [histone H3]-lysine4 N-trimethyltransferase MLL2: KMT2D (111542040); [histone H3]-lysine4 N-trimethyltransferase MLL3: KMT2C (111551529); [histone H3]-lysine4 N-trimethyltransferase MLL5: KMT2E (111526693); [histone H3]-lysine9 N-trimethyltransferase SUV39H: 111528202, SUV39H1 (111535700), SUV39H2 (111550038); [histone H3]-lysine9 N-trimethyltransferase EHMT: EHMT2 (111523903), EHMT1 (111553022); [histone H3]-lysine4 N-trimethyltransferase SETD1: SETD1A (111525679), SETD1B (111538048); [histone H3]-lysine36 N-trimethyltransferase: SETD2 (111555466); [histone H3]-lysine36 N-dimethyltransferase NSD2: NSD2 (111539071); [histone H3]-lysine4 N-dimethyltransferase / [histone H3]-lysine27 N-dimethyltransferase: NSD3 (111544119); [histone H3]-lysine4/36 N-trimethyltransferase SMYD: SMYD1 (111528206), SMYD2 (111537129), SMYD3 (111545206); [histone H3]-lysine79 N-trimethyltransferase: DOT1L (111520730); [histone H4]-lysine20 N-methyltransferase SETD8: 111538508, 111539563; [histone H3]-lysine27 N-trimethyltransferase EZH2: EZH2 (111551469); [histone H3]-lysine4 N-methyltransferase: SETD7 (111551894); [histone H3]-lysine9 N-trimethyltransferase PRDM2: PRDM2 (111529262); [histone H3]-lysine36 N-dimethyltransferase SETMAR: 111546973; [histone H3]-lysine4 N-trimethyltransferase MLL4: KMT2B (111529937); [histone H3]-lysine36 N-dimethyltransferase NSD1: NSD1 (111521582); [histone H3]-lysine27 N-trimethyltransferase EZH1: EZH1 (111537351); [histone H3]-lysine9 N-trimethyltransferase SETDB2: SETDB2 (111523081); calmodulin-lysine N-methyltransferase: CAMKMT (111550399); [histone H4]-lysine20 N-methyltransferase PRDM6: PRDM6 (111527675); [histone H3]-lysine4 N-trimethyltransferase PRDM7/9: PRDM9 (111546724), PRDM7 (111553800); [histone H3]-lysine9 N-methyltransferase: PRDM16 (111544592).
  Protein N6-methyl-L-lysine <=> Protein N6,N6-dimethyl-L-lysine. S-Adenosyl-L-methionine + Protein N6-methyl-L-lysine <=> S-Adenosyl-L-homocysteine + Protein N6,N6-dimethyl-L-lysine (R04866, EC 2.1.1.354, 2.1.1.355, 2.1.1.356, 2.1.1.357, 2.1.1.359, 2.1.1.360, 2.1.1.362, 2.1.1.370, 2.1.1.371, 2.1.1.60). Catalysed by [histone H3]-lysine4 N-trimethyltransferase ASH1L: ASH1L; [histone H3]-lysine4 N-trimethyltransferase MLL1: KMT2A; [histone H3]-lysine4 N-trimethyltransferase MLL2: KMT2D; [histone H3]-lysine4 N-trimethyltransferase MLL3: KMT2C; [histone H3]-lysine4 N-trimethyltransferase MLL5: KMT2E; [histone H3]-lysine9 N-trimethyltransferase SUV39H: 111528202, SUV39H1, SUV39H2; [histone H3]-lysine9 N-trimethyltransferase EHMT: EHMT2, EHMT1; [histone H3]-lysine4 N-trimethyltransferase SETD1: SETD1A, SETD1B; [histone H3]-lysine36 N-trimethyltransferase: SETD2; [histone H3]-lysine36 N-dimethyltransferase NSD2: NSD2; [histone H3]-lysine4 N-dimethyltransferase / [histone H3]-lysine27 N-dimethyltransferase: NSD3; [histone H3]-lysine4/36 N-trimethyltransferase SMYD: SMYD1, SMYD2, SMYD3; [histone H3]-lysine79 N-trimethyltransferase: DOT1L; [histone H4]-N-methyl-L-lysine20 N-methyltransferase: KMT5C (111521169), KMT5B (111522408); [histone H3]-lysine27 N-trimethyltransferase EZH2: EZH2; [histone H3]-lysine9 N-trimethyltransferase PRDM2: PRDM2; [histone H3]-lysine36 N-dimethyltransferase SETMAR: 111546973; [histone H3]-lysine4 N-trimethyltransferase MLL4: KMT2B; [histone H3]-lysine36 N-dimethyltransferase NSD1: NSD1; [histone H3]-lysine27 N-trimethyltransferase EZH1: EZH1; [histone H3]-lysine9 N-trimethyltransferase SETDB2: SETDB2; calmodulin-lysine N-methyltransferase: CAMKMT; [histone H3]-lysine4 N-trimethyltransferase PRDM7/9: PRDM9, PRDM7.
  Protein N6,N6-dimethyl-L-lysine <=> Protein N6,N6,N6-trimethyl-L-lysine. S-Adenosyl-L-methionine + Protein N6,N6-dimethyl-L-lysine <=> S-Adenosyl-L-homocysteine + Protein N6,N6,N6-trimethyl-L-lysine (R04867, EC 2.1.1.354, 2.1.1.355, 2.1.1.356, 2.1.1.359, 2.1.1.360, 2.1.1.366, 2.1.1.60). Catalysed by [histone H3]-lysine4 N-trimethyltransferase ASH1L: ASH1L; [histone H3]-lysine4 N-trimethyltransferase MLL1: KMT2A; [histone H3]-lysine4 N-trimethyltransferase MLL2: KMT2D; [histone H3]-lysine4 N-trimethyltransferase MLL3: KMT2C; [histone H3]-lysine4 N-trimethyltransferase MLL5: KMT2E; [histone H3]-lysine9 N-trimethyltransferase SUV39H: 111528202, SUV39H1, SUV39H2; [histone H3]-lysine9 N-trimethyltransferase EHMT: EHMT2, EHMT1; [histone H3]-N6,N6-dimethyl-lysine9 N-methyltransferase: SETDB1 (111543630); [histone H3]-lysine4 N-trimethyltransferase SETD1: SETD1A, SETD1B; [histone H3]-lysine36 N-trimethyltransferase: SETD2; [histone H3]-lysine36 N-dimethyltransferase NSD2: NSD2; [histone H3]-lysine4 N-dimethyltransferase / [histone H3]-lysine27 N-dimethyltransferase: NSD3; [histone H3]-lysine4/36 N-trimethyltransferase SMYD: SMYD1, SMYD2, SMYD3; [histone H3]-lysine79 N-trimethyltransferase: DOT1L; [histone H3]-lysine27 N-trimethyltransferase EZH2: EZH2; [histone H3]-lysine9 N-trimethyltransferase PRDM2: PRDM2; [histone H3]-lysine4 N-trimethyltransferase MLL4: KMT2B; [histone H3]-lysine36 N-dimethyltransferase NSD1: NSD1; [histone H3]-lysine27 N-trimethyltransferase EZH1: EZH1; [histone H3]-lysine9 N-trimethyltransferase SETDB2: SETDB2; calmodulin-lysine N-methyltransferase: CAMKMT; [histone H3]-lysine4 N-trimethyltransferase PRDM7/9: PRDM9, PRDM7.
  Glutaminyl-tRNA <=> L-Glutamyl-tRNA(Gln). Glutaminyl-tRNA + L-Glutamate + Orthophosphate + ADP <=> L-Glutamyl-tRNA(Gln) + L-Glutamine + ATP + H2O (R03905, EC 6.3.5.7). Catalysed by aspartyl-tRNA(Asn)/glutamyl-tRNA(Gln) amidotransferase subunit A: QRSL1 (111538530); aspartyl-tRNA(Asn)/glutamyl-tRNA(Gln) amidotransferase subunit B: GATB (111553027); aspartyl-tRNA(Asn)/glutamyl-tRNA(Gln) amidotransferase subunit C: GATC (111537672).
  Chondroitin <=> Dermatan (R04104, EC 5.1.3.19). Catalysed by chondroitin-glucuronate 5-epimerase: DSE (111547301), DSEL (111550662).
  3-Hydroxyisovaleryl-CoA <=> 3-Methylcrotonyl-CoA. 3-Hydroxyisovaleryl-CoA <=> 3-Methylcrotonyl-CoA + H2O (R04137, EC 4.2.1.17). Catalysed by enoyl-CoA hydratase: ECHS1; enoyl-CoA hydratase / 3-hydroxyacyl-CoA dehydrogenase / 3,2-trans-enoyl-CoA isomerase: EHHADH; enoyl-CoA hydratase / long-chain 3-hydroxyacyl-CoA dehydrogenase: HADHA.
  2-Acyl-1-alkyl-sn-glycero-3-phosphate <=> 1-Alkyl-2-acylglycerol. 2-Acyl-1-alkyl-sn-glycero-3-phosphate + H2O <=> 1-Alkyl-2-acylglycerol + Orthophosphate (R04162, EC 3.1.3.4). Catalysed by phospholipid phosphatase: PLPP3, PLPP2, 111533512, PLPP1.
  Globoside <=> alpha-D-Galactosyl-(1->4)-beta-D-galactosyl-(1->4)-beta-D-glucosyl-(1<->1)-ceramide. alpha-D-Galactosyl-(1->4)-beta-D-galactosyl-(1->4)-beta-D-glucosyl-(1<->1)-ceramide + N-Acetyl-D-galactosamine <=> Globoside + H2O (R04184, EC 3.2.1.52). Catalysed by hexosaminidase: HEXB, HEXA.
  alpha-D-Galactosyl-(1->4)-beta-D-galactosyl-(1->4)-beta-D-glucosyl-(1<->1)-ceramide <=> Lactosylceramide. alpha-D-Galactosyl-(1->4)-beta-D-galactosyl-(1->4)-beta-D-glucosyl-(1<->1)-ceramide + H2O <=> D-Galactose + Lactosylceramide (R03618, EC 3.2.1.22). Catalysed by alpha-galactosidase: GLA.
  (2S,3S)-3-Hydroxy-2-methylbutanoyl-CoA <=> 2-Methylacetoacetyl-CoA. (2S,3S)-3-Hydroxy-2-methylbutanoyl-CoA + NAD+ <=> 2-Methylacetoacetyl-CoA + NADH + H+ (R04203, EC 1.1.1.178, 1.1.1.35). Catalysed by 3-hydroxyacyl-CoA dehydrogenase: HADH; enoyl-CoA hydratase / 3-hydroxyacyl-CoA dehydrogenase / 3,2-trans-enoyl-CoA isomerase: EHHADH; 3-hydroxyacyl-CoA dehydrogenase / 3-hydroxy-2-methylbutyryl-CoA dehydrogenase: HSD17B10 (111531744).
  (2S,3S)-3-Hydroxy-2-methylbutanoyl-CoA <=> 2-Methylbut-2-enoyl-CoA. (2S,3S)-3-Hydroxy-2-methylbutanoyl-CoA <=> 2-Methylbut-2-enoyl-CoA + H2O (R04204, EC 4.2.1.17). Catalysed by enoyl-CoA hydratase: ECHS1; enoyl-CoA hydratase / 3-hydroxyacyl-CoA dehydrogenase / 3,2-trans-enoyl-CoA isomerase: EHHADH; enoyl-CoA hydratase / long-chain 3-hydroxyacyl-CoA dehydrogenase: HADHA.
  2-Methylbut-2-enoyl-CoA <=> (S)-2-Methylbutanoyl-CoA. (S)-2-Methylbutanoyl-CoA + Acceptor <=> 2-Methylbut-2-enoyl-CoA + Reduced acceptor (R03172, EC 1.3.8.1, 1.3.8.5, 1.3.8.7). Catalysed by butyryl-CoA dehydrogenase: ACADS; acyl-CoA dehydrogenase: ACADM; short-chain 2-methylacyl-CoA dehydrogenase: ACADSB.
  2-Aminoethylphosphonate <=> CMP-2-aminoethylphosphonate. CTP + 2-Aminoethylphosphonate <=> Diphosphate + CMP-2-aminoethylphosphonate (R04247, EC 2.7.7.14). Catalysed by ethanolamine-phosphate cytidylyltransferase: PCYT2.
  CMP-2-aminoethylphosphonate <=> Diacylglyceryl-2-aminoethylphosphonate. CMP-2-aminoethylphosphonate + 1,2-Diacyl-sn-glycerol <=> CMP + Diacylglyceryl-2-aminoethylphosphonate (R04920, EC 2.7.8.1). Catalysed by ethanolaminephosphotransferase: SELENOI; choline/ethanolamine phosphotransferase: CEPT1.
  trans-3-Hydroxy-L-proline <=> 1-Pyrroline-2-carboxylate. trans-3-Hydroxy-L-proline <=> 1-Pyrroline-2-carboxylate + H2O (R04374, EC 4.2.1.77). Catalysed by trans-L-3-hydroxyproline dehydratase: L3HYPDH (111555465).
  1-(1-Alkenyl)-sn-glycero-3-phosphoethanolamine <=> O-1-Alk-1-enyl-2-acyl-sn-glycero-3-phosphoethanolamine. Acyl-CoA + 1-(1-Alkenyl)-sn-glycero-3-phosphoethanolamine <=> CoA + O-1-Alk-1-enyl-2-acyl-sn-glycero-3-phosphoethanolamine (R04413, EC 2.3.1.121). Catalysed by lysophospholipid acyltransferase: LPCAT4.
  O-1-Alk-1-enyl-2-acyl-sn-glycero-3-phosphoethanolamine <=> 1-Alkyl-2-acylglycerophosphoethanolamine. 1-Alkyl-2-acylglycerophosphoethanolamine + 2 Ferrocytochrome b5 + Oxygen + 2 H+ <=> O-1-Alk-1-enyl-2-acyl-sn-glycero-3-phosphoethanolamine + 2 Ferricytochrome b5 + 2 H2O (R04571, EC 1.14.19.77). Catalysed by plasmanylethanolamine desaturase: PEDS1 (111521037).
  O-1-Alk-1-enyl-2-acyl-sn-glycero-3-phosphoethanolamine <=> 1-Alkenyl-2-acylglycerol. O-1-Alk-1-enyl-2-acyl-sn-glycero-3-phosphoethanolamine + CMP <=> 1-Alkenyl-2-acylglycerol + CDP-ethanolamine (R07384, EC 2.7.8.1). Catalysed by ethanolaminephosphotransferase: SELENOI; choline/ethanolamine phosphotransferase: CEPT1.
  O-1-Alk-1-enyl-2-acyl-sn-glycero-3-phosphoethanolamine <=> 2-Acyl-1-(1-alkenyl)-sn-glycero-3-phosphate. O-1-Alk-1-enyl-2-acyl-sn-glycero-3-phosphoethanolamine + H2O <=> 2-Acyl-1-(1-alkenyl)-sn-glycero-3-phosphate + Ethanolamine (R07385, EC 3.1.4.4). Catalysed by phospholipase D1/2: PLD2, PLD1; phospholipase D3/4: PLD4, PLD3.
  Phosphatidylinositol-3,4,5-trisphosphate <=> 1-Phosphatidyl-D-myo-inositol 4,5-bisphosphate. Phosphatidylinositol-3,4,5-trisphosphate + H2O <=> 1-Phosphatidyl-D-myo-inositol 4,5-bisphosphate + Orthophosphate (R04513, EC 3.1.3.67). Catalysed by phosphatidylinositol-3,4,5-trisphosphate 3-phosphatase and dual-specificity protein phosphatase PTEN: PTEN.
  Phosphatidylinositol-3,4,5-trisphosphate <=> 1-Phosphatidyl-D-myo-inositol 4,5-bisphosphate. ATP + 1-Phosphatidyl-D-myo-inositol 4,5-bisphosphate <=> ADP + Phosphatidylinositol-3,4,5-trisphosphate (R04545, EC 2.7.1.153). Catalysed by phosphatidylinositol-4,5-bisphosphate 3-kinase catalytic subunit alpha/beta/delta: PIK3CA (111521403), PIK3CB (111523340), PIK3CD (111544647); phosphatidylinositol-4,5-bisphosphate 3-kinase catalytic subunit gamma: PIK3CG (111520385).
  D-Galactosyl-N-acetyl-D-galactosaminyl-(N-acetylneuraminyl)-D-galactosyl-D-glucosylceramide <=> N-Acetyl-D-galactosaminyl-(N-acetylneuraminyl)-D-galactosyl-D-glucosylceramide. D-Galactosyl-N-acetyl-D-galactosaminyl-(N-acetylneuraminyl)-D-galactosyl-D-glucosylceramide + H2O <=> N-Acetyl-D-galactosaminyl-(N-acetylneuraminyl)-D-galactosyl-D-glucosylceramide + D-Galactose (R04633, EC 3.2.1.23). Catalysed by beta-galactosidase: GLB1.
  N-Acetyl-D-galactosaminyl-(N-acetylneuraminyl)-D-galactosyl-D-glucosylceramide <=> GM3. N-Acetyl-D-galactosaminyl-(N-acetylneuraminyl)-D-galactosyl-D-glucosylceramide + H2O <=> GM3 + N-Acetyl-D-galactosamine (R04586, EC 3.2.1.52). Catalysed by hexosaminidase: HEXB, HEXA.
  GM3 <=> Lactosylceramide. Lactosylceramide + N-Acetylneuraminate <=> GM3 + H2O (R03491, EC 3.2.1.18). Catalysed by sialidase-1: NEU1; sialidase-2/3/4: NEU2, NEU4, NEU3.
  17alpha,21-Dihydroxy-5beta-pregnane-3,11,20-trione <=> Cortisone. 17alpha,21-Dihydroxy-5beta-pregnane-3,11,20-trione + NADP+ <=> Cortisone + NADPH + H+ (R02893, EC 1.3.1.3). Catalysed by 3-oxo-5-beta-steroid 4-dehydrogenase: AKR1D1.
  Dihydrocortisol <=> Cortisol. Dihydrocortisol + NADP+ <=> Cortisol + NADPH + H+ (R02841, EC 1.3.1.3). Catalysed by 3-oxo-5-beta-steroid 4-dehydrogenase: AKR1D1.
  21-Deoxycortisol <=> 11beta-Hydroxyprogesterone. 21-Deoxycortisol + [Oxidized NADPH---hemoprotein reductase] + H2O <=> 11beta-Hydroxyprogesterone + [Reduced NADPH---hemoprotein reductase] + Oxygen (R04852, EC 1.14.14.19). Catalysed by steroid 17alpha-monooxygenase / 17alpha-hydroxyprogesterone deacetylase: CYP17A1.
  5-Hydroxyindoleacetaldehyde <=> 5-Hydroxyindoleacetate. 5-Hydroxyindoleacetaldehyde + NAD+ + H2O <=> 5-Hydroxyindoleacetate + H+ + NADH (R04903, EC 1.2.1.3). Catalysed by aldehyde dehydrogenase (NAD+): ALDH3A2, ALDH1B1, ALDH2; aldehyde dehydrogenase family 9 member A1: ALDH9A1; aldehyde dehydrogenase family 7 member A1: ALDH7A1.
  5-Hydroxyindoleacetaldehyde <=> 5-Hydroxyindoleacetate. 5-Hydroxyindoleacetaldehyde + Oxygen + H2O <=> 5-Hydroxyindoleacetate + Hydrogen peroxide (R04904, EC 1.2.3.1). Catalysed by aldehyde oxidase: 111546911, 111546926.
  5-Hydroxykynurenamine <=> 4,6-Dihydroxyquinoline. 5-Hydroxykynurenamine + H2O + Oxygen <=> 4,6-Dihydroxyquinoline + Ammonia + Hydrogen peroxide + H2O (R04908, EC 1.4.3.4). Catalysed by monoamine oxidase: 111536409, MAOB.
  5-Hydroxykynurenamine <=> 5-Hydroxykynurenine. 5-Hydroxykynurenamine + CO2 <=> 5-Hydroxykynurenine (R04909, EC 4.1.1.28). Catalysed by aromatic-L-amino-acid/L-tryptophan decarboxylase: DDC.
  Se-Methyl-L-selenocysteine <=> Methaneselenol. Se-Methyl-L-selenocysteine + H2O <=> Pyruvate + Ammonia + Methaneselenol (R09366, EC 4.4.1.1, 4.4.1.13). Catalysed by kynurenine---oxoglutarate transaminase / cysteine-S-conjugate beta-lyase / glutamine---phenylpyruvate transaminase: KYAT3, KYAT1; cystathionine gamma-lyase: CTH.
  L-Selenocystathionine <=> Selenohomocysteine. L-Selenocystathionine + H2O <=> Selenohomocysteine + Ammonia + Pyruvate (R04941, EC 4.4.1.13). Catalysed by kynurenine---oxoglutarate transaminase / cysteine-S-conjugate beta-lyase / glutamine---phenylpyruvate transaminase: KYAT3, KYAT1.
  Selenohomocysteine <=> L-Selenomethionine. Selenohomocysteine + 5-Methyltetrahydropteroyltri-L-glutamate <=> L-Selenomethionine + Tetrahydropteroyltri-L-glutamate (R09365, EC 2.1.1.13). Catalysed by 5-methyltetrahydrofolate--homocysteine methyltransferase: MTR.
  L-Selenomethionine <=> Methaneselenol. L-Selenomethionine + H2O <=> Methaneselenol + Ammonia + 2-Oxobutanoate (R04770, EC 4.4.1.1). Catalysed by cystathionine gamma-lyase: CTH.
  L-Selenomethionine <=> Selenomethionyl-tRNA(Met). ATP + L-Selenomethionine + tRNA(Met) <=> AMP + Diphosphate + Selenomethionyl-tRNA(Met) (R04773, EC 6.1.1.10). Catalysed by methionyl-tRNA synthetase: MARS1 (111541742), MARS2 (111546691).
  D-Urobilinogen <=> Bilirubin beta-diglucuronide. Bilirubin beta-diglucuronide + 2 H2O + 3 Reduced acceptor <=> D-Urobilinogen + 2 D-Glucuronate + 3 Acceptor (R04979, EC 3.2.1.31). Catalysed by beta-glucuronidase: 111530452, 113219513.
  GA1 <=> GA2. GA1 + H2O <=> GA2 + D-Galactose (R05112, EC 3.2.1.23). Catalysed by beta-galactosidase: GLB1.
  GA2 <=> Lactosylceramide. GA2 + H2O <=> Lactosylceramide + N-Acetyl-D-galactosamine (R03492, EC 3.2.1.52). Catalysed by hexosaminidase: HEXB, HEXA.
  trans-3-Chloroacrylic acid <=> trans-3-Chloroallyl aldehyde. trans-3-Chloroallyl aldehyde + H2O <=> trans-3-Chloroacrylic acid + 2 H+ (R05237, EC 1.2.1.3). Catalysed by aldehyde dehydrogenase (NAD+): ALDH3A2, ALDH1B1, ALDH2.
  trans-3-Chloroallyl aldehyde <=> trans-3-Chloro-2-propene-1-ol. trans-3-Chloro-2-propene-1-ol + NAD+ <=> trans-3-Chloroallyl aldehyde + NADH + H+ (R05233, EC 1.1.1.1). Catalysed by S-(hydroxymethyl)glutathione dehydrogenase / alcohol dehydrogenase: ADH5.
  cis-3-Chloroacrylic acid <=> cis-3-Chloroallyl aldehyde. cis-3-Chloroallyl aldehyde + H2O <=> cis-3-Chloroacrylic acid + 2 H+ (R05238, EC 1.2.1.3). Catalysed by aldehyde dehydrogenase (NAD+): ALDH3A2, ALDH1B1, ALDH2.
  cis-3-Chloroallyl aldehyde <=> cis-3-Chloro-2-propene-1-ol. cis-3-Chloro-2-propene-1-ol + NAD+ <=> cis-3-Chloroallyl aldehyde + NADH + H+ (R05234, EC 1.1.1.1). Catalysed by S-(hydroxymethyl)glutathione dehydrogenase / alcohol dehydrogenase: ADH5.
  Chloroacetic acid <=> Chloroacetaldehyde. Chloroacetaldehyde + NAD+ + H2O <=> Chloroacetic acid + NADH + H+ (R05286, EC 1.2.1.3). Catalysed by aldehyde dehydrogenase (NAD+): ALDH3A2, ALDH1B1, ALDH2.
  cis-2-Chloro-4-carboxymethylenebut-2-en-1,4-olide <=> 2-Chloromaleylacetate. cis-2-Chloro-4-carboxymethylenebut-2-en-1,4-olide + H2O <=> 2-Chloromaleylacetate (R05511, EC 3.1.1.45). Catalysed by carboxymethylenebutenolidase: CMBL.
  Reduced riboflavin <=> Riboflavin. Reduced riboflavin + NADP+ <=> Riboflavin + NADPH + H+ (R05707, EC 1.5.1.30). Catalysed by biliverdin reductase / flavin reductase: BLVRB.
  1-Phosphatidyl-1D-myo-inositol 3,5-bisphosphate <=> 1-Phosphatidyl-1D-myo-inositol 3-phosphate. ATP + 1-Phosphatidyl-1D-myo-inositol 3-phosphate <=> ADP + 1-Phosphatidyl-1D-myo-inositol 3,5-bisphosphate (R05802, EC 2.7.1.150). Catalysed by 1-phosphatidylinositol-3-phosphate 5-kinase: PIKFYVE (111547878).
  Sialyl-Tn antigen <=> Tn antigen. CMP-N-acetylneuraminate + Tn antigen <=> CMP + Sialyl-Tn antigen (R05911, EC 2.4.3.3). Catalysed by alpha-N-acetylgalactosaminide alpha-2,6-sialyltransferase (sialyltransferase 7A): ST6GALNAC1.
  GT1aalpha <=> GD1a. CMP-N-acetylneuraminate + GD1a <=> CMP + GT1aalpha (R05945). Catalysed by N-acetylgalactosaminide alpha-2,6-sialyltransferase (sialyltransferase 7F): ST6GALNAC6 (111545816).
  GQ1balpha <=> GT1b. CMP-N-acetylneuraminate + GT1b <=> CMP + GQ1balpha (R05951). Catalysed by N-acetylgalactosaminide alpha-2,6-sialyltransferase (sialyltransferase 7F): ST6GALNAC6.
  GD1a <=> GM1b. CMP-N-acetylneuraminate + GM1b <=> CMP + GD1a (R05959, EC 2.4.3.7). Catalysed by N-acetylgalactosaminide alpha-2,6-sialyltransferase (sialyltransferase 7C): ST6GALNAC3; N-acetylgalactosaminide alpha-2,6-sialyltransferase (sialyltransferase 7D): ST6GALNAC4; N-acetylgalactosaminide alpha-2,6-sialyltransferase (sialyltransferase 7E): ST6GALNAC5 (111540745); N-acetylgalactosaminide alpha-2,6-sialyltransferase (sialyltransferase 7F): ST6GALNAC6.
  Forssman antigen <=> Globoside. UDP-N-acetyl-D-galactosamine + Globoside <=> UDP + Forssman antigen (R05965, EC 2.4.1.88). Catalysed by globoside alpha-N-acetylgalactosaminyltransferase: GBGT1.
  Forssman antigen <=> Globoside. H2O + Forssman antigen <=> N-Acetyl-D-galactosamine + Globoside (R05966, EC 3.2.1.49). Catalysed by alpha-N-acetylgalactosaminidase: NAGA (111548936).
  Globo-H <=> Galactosylgloboside. GDP-L-fucose + Galactosylgloboside <=> GDP + Globo-H (R05968, EC 2.4.1.69). Catalysed by galactoside 2-L-fucosyltransferase 1/2: 111520070, FUT2, FUT1.
  Sialyl-3-paragloboside <=> IV3NeuAc,III3Fuc-nLc4Cer. GDP-L-fucose + Sialyl-3-paragloboside <=> GDP + IV3NeuAc,III3Fuc-nLc4Cer (R06075, EC 2.4.1.65, 2.4.1.-). Catalysed by galactoside 3(4)-fucosyltransferase 3: 111532485; galactoside alpha-1,3-fucosyltransferase 4: FUT4; galactoside alpha-1,3-fucosyltransferase 5: 111534551; galactoside alpha-1,3-fucosyltransferase 7: FUT7 (111534423).
  Fuc-Lc4Cer <=> Lc4Cer. GDP-L-fucose + Lc4Cer <=> GDP + Fuc-Lc4Cer (R06155, EC 2.4.1.65). Catalysed by galactoside 3(4)-fucosyltransferase 3: 111532485.
  Type IA glycolipid <=> ALeb glycolipid. GDP-L-fucose + Type IA glycolipid <=> GDP + ALeb glycolipid (R06162, EC 2.4.1.65). Catalysed by galactoside 3(4)-fucosyltransferase 3: 111532485.
  Type IA glycolipid <=> IV2Fuc-Lc4Cer. UDP-N-acetyl-D-galactosamine + IV2Fuc-Lc4Cer <=> UDP + Type IA glycolipid (R06167, EC 2.4.1.40). Catalysed by histo-blood group ABO system transferase: 111523986, 113223108, 116418560.
  L-Allothreonine <=> Glycine. L-Allothreonine <=> Glycine + Acetaldehyde (R06171, EC 4.1.2.48). Catalysed by threonine aldolase: 111542351.
  Type II A antigen <=> IV2Fuc-nLc4Cer. UDP-N-acetyl-D-galactosamine + IV2Fuc-nLc4Cer <=> UDP + Type II A antigen (R06187, EC 2.4.1.40). Catalysed by histo-blood group ABO system transferase: 111523986, 113223108, 116418560.
  Gal-TypeIIA glycolipid <=> Type IIIH glycolipid. GDP-L-fucose + Gal-TypeIIA glycolipid <=> GDP + Type IIIH glycolipid (R06031, EC 2.4.1.69). Catalysed by galactoside 2-L-fucosyltransferase 1/2: 111520070, FUT2, FUT1.
  Type IIIH glycolipid <=> Type IIIA glycolipid. UDP-N-acetyl-D-galactosamine + Type IIIH glycolipid <=> UDP + Type IIIA glycolipid (R06197, EC 2.4.1.40). Catalysed by histo-blood group ABO system transferase: 111523986, 113223108, 116418560.
  20-HETE <=> Arachidonate. Arachidonate + [Reduced NADPH---hemoprotein reductase] + Oxygen <=> 20-HETE + [Oxidized NADPH---hemoprotein reductase] + H2O (R07041, EC 1.14.14.80). Catalysed by long-chain fatty acid omega-monooxygenase: CYP2U1 (111528944); phylloquinone omega-hydroxylase / docosahexaenoic acid omega-hydroxylase / leukotriene-B4 20-monooxygenase: 111554233, 111554287.
  11H-14,15-EETA <=> 15(S)-HPETE. 15(S)-HPETE <=> 11H-14,15-EETA (R07043, EC 1.14.14.1). Catalysed by cytochrome P450 family 2 subfamily C: 111538683, 111538726; cytochrome P450 family 2 subfamily J: CYP2J2; cytochrome P450 family 2 subfamily C8: 111529253.
  15(S)-HPETE <=> Arachidonate. Arachidonate + Oxygen <=> 15(S)-HPETE (R01593, EC 1.13.11.33). Catalysed by arachidonate 15-lipoxygenase (second type) / 8-lipoxygenase (S-type): ALOX15B.
  15(S)-HPETE <=> (15S)-15-Hydroxy-5,8,11-cis-13-trans-eicosatetraenoate. 2 Glutathione + 15(S)-HPETE <=> Glutathione disulfide + (15S)-15-Hydroxy-5,8,11-cis-13-trans-eicosatetraenoate + H2O (R07035, EC 1.11.1.12). Catalysed by phospholipid-hydroperoxide glutathione peroxidase: GPX4.
  15(S)-HPETE <=> 15H-11,12-EETA (R07042, EC 1.14.14.1). Catalysed by cytochrome P450 family 2 subfamily C: 111538683, 111538726; cytochrome P450 family 2 subfamily J: CYP2J2; cytochrome P450 family 2 subfamily C8: 111529253.
  15H-11,12-EETA <=> 11,12,15-THETA. 15H-11,12-EETA + H2O <=> 11,12,15-THETA (R07044, EC 1.14.14.1). Catalysed by cytochrome P450 family 2 subfamily J: CYP2J2.
  11H-14,15-EETA <=> 11,14,15-THETA. 11H-14,15-EETA + H2O <=> 11,14,15-THETA (R07045, EC 1.14.14.1). Catalysed by cytochrome P450 family 2 subfamily J: CYP2J2.
  19(S)-HETE <=> Arachidonate. Arachidonate + [Reduced NADPH---hemoprotein reductase] + Oxygen <=> 19(S)-HETE + [Oxidized NADPH---hemoprotein reductase] + H2O (R07046, EC 1.14.14.1, 1.14.14.80, 1.14.14.-). Catalysed by cytochrome P450 family 2 subfamily E1: CYP2E1 (111522057); cytochrome P450 family 2 subfamily J: CYP2J2; long-chain fatty acid omega-monooxygenase: CYP2U1; cytochrome P450 family 4 subfamily F8: CYP4F8 (111554197).
  9(10)-EpOME <=> Linoleate. Linoleate + Oxygen + NADPH + H+ <=> 9(10)-EpOME + NADP+ + H2O (R07055, EC 1.14.14.1, 1.14.14.-). Catalysed by cytochrome P450 family 1 subfamily A2: CYP1A2; cytochrome P450 family 2 subfamily C: 111538683, 111538726; cytochrome P450 family 2 subfamily E1: CYP2E1; cytochrome P450 family 2 subfamily J: CYP2J2; cytochrome P450 family 3 subfamily A4: CYP3A4, 111534893; cytochrome P450 family 2 subfamily C8: 111529253; cytochrome P450 family 2 subfamily C9: 111531037, 111552212.
  12(13)-EpOME <=> Linoleate. Linoleate + Oxygen + NADPH + H+ <=> 12(13)-EpOME + NADP+ + H2O (R07056, EC 1.14.14.1, 1.14.14.-). Catalysed by cytochrome P450 family 1 subfamily A2: CYP1A2; cytochrome P450 family 2 subfamily C: 111538683, 111538726; cytochrome P450 family 2 subfamily E1: CYP2E1; cytochrome P450 family 2 subfamily J: CYP2J2; cytochrome P450 family 3 subfamily A4: CYP3A4, 111534893; cytochrome P450 family 2 subfamily C8: 111529253; cytochrome P450 family 2 subfamily C9: 111531037, 111552212.
  1-(1-Alkenyl)-sn-glycero-3-phosphoethanolamine <=> O-1-Alk-1-enyl-2-acyl-sn-glycero-3-phosphoethanolamine. O-1-Alk-1-enyl-2-acyl-sn-glycero-3-phosphoethanolamine + H2O <=> 1-(1-Alkenyl)-sn-glycero-3-phosphoethanolamine + Carboxylate (R07379, EC 3.1.1.4). Catalysed by secretory phospholipase A2: PLA2G3, PLA2G12B, PLA2G1B, PLA2G2E, PLA2G2F, PLA2G2C, PLA2G5, PLA2G2A, PLA2G2D, PLA2G12A; phospholipase B1, membrane-associated: PLB1; cytosolic phospholipase A2: PLA2G4C, PLA2G4E, PLA2G4B, PLA2G4D, 111534477, PLA2G4A, 113224231; calcium-independent phospholipase A2: PLA2G6; HRAS-like suppressor 3: PLAAT2, PLAAT3.
  1-(1-Alkenyl)-sn-glycero-3-phosphoethanolamine <=> 1-(1-Alkenyl)-sn-glycerol. 1-(1-Alkenyl)-sn-glycero-3-phosphoethanolamine + H2O <=> 1-(1-Alkenyl)-sn-glycerol + Ethanolamine phosphate (R07380, EC 3.1.4.-). Catalysed by ectonucleotide pyrophosphatase/phosphodiesterase family member 6: ENPP6 (111548474).
  1-(1-Alkenyl)-sn-glycero-3-phosphoethanolamine <=> 1-(1-Alkenyl)-sn-glycero-3-phosphate. 1-(1-Alkenyl)-sn-glycero-3-phosphoethanolamine + H2O <=> 1-(1-Alkenyl)-sn-glycero-3-phosphate + Ethanolamine (R07388, EC 3.1.4.39). Catalysed by ectonucleotide pyrophosphatase/phosphodiesterase family member 2: ENPP2 (111551003); lysophospholipase D: GDPD3 (111525732), GDPD1 (111537648).
  (R)-Lipoate <=> Lipoyl-AMP. ATP + (R)-Lipoate <=> Diphosphate + Lipoyl-AMP (R07770, EC 6.3.1.20). Catalysed by medium-chain acyl-CoA ligase / lipoate-activating enzyme: ACSM1.
  4-Fluoromuconolactone <=> 2-Maleylacetate. 4-Fluoromuconolactone + H2O <=> 2-Maleylacetate + Hydrofluoric acid (R08121, EC 3.1.1.45). Catalysed by carboxymethylenebutenolidase: CMBL.
  9-cis-Retinol <=> 9-cis-Retinal. 9-cis-Retinol + NAD+ <=> 9-cis-Retinal + NADH + H+ (R08382, EC 1.1.1.315). Catalysed by 11-cis-retinol dehydrogenase / 3alpha-hydroxysteroid dehydrogenase: RDH5.
  9-cis-Retinal <=> 9-cis-Retinoic acid. 9-cis-Retinal + Oxygen + H2O <=> 9-cis-Retinoic acid + Hydrogen peroxide (R08384, EC 1.2.3.1). Catalysed by aldehyde oxidase: 111546911, 111546926.
  9-cis-Retinal <=> 9-cis-Retinoic acid. 9-cis-Retinal + NAD+ + H2O <=> 9-cis-Retinoic acid + NADH + H+ (R08385, EC 1.2.1.36). Catalysed by retinal dehydrogenase: ALDH1A3, ALDH1A1, ALDH1A2.
  9-cis-Retinol <=> 9-cis-Retinal. 9-cis-Retinol + NADP+ <=> 9-cis-Retinal + NADPH + H+ (R08383, EC 1.1.1.-). Catalysed by dehydrogenase/reductase SDR family member 4: 111552886; retinol dehydrogenase 11: RDH11; retinol dehydrogenase 12: RDH12.
  5alpha-Pregnane-3,20-dione <=> Allopregnanolone. 5alpha-Pregnane-3,20-dione + NADPH + H+ <=> Allopregnanolone + NADP+ (R08957, EC 1.1.1.213). Catalysed by aldo-keto reductase family 1 member C3: 111528130, 111528985, 113224919.
  Allopregnanolone <=> 5alpha-Pregnane-3alpha,17alpha-diol-20-one. Allopregnanolone + [Reduced NADPH---hemoprotein reductase] + Oxygen <=> 5alpha-Pregnane-3alpha,17alpha-diol-20-one + [Oxidized NADPH---hemoprotein reductase] + H2O (R13213, EC 1.14.14.19). Catalysed by steroid 17alpha-monooxygenase / 17alpha-hydroxyprogesterone deacetylase: CYP17A1.
  5alpha-Pregnan-20alpha-ol-3-one <=> 5alpha-Pregnane-3alpha,20alpha-diol. 5alpha-Pregnan-20alpha-ol-3-one + NADPH + H+ <=> 5alpha-Pregnane-3alpha,20alpha-diol + NADP+ (R08960, EC 1.1.1.213). Catalysed by aldo-keto reductase family 1 member C3: 111528130, 111528985, 113224919.
  N-Acetyl-D-galactosamine <=> N-Acetyl-alpha-D-galactosamine 1-phosphate. N-Acetyl-D-galactosamine + ATP <=> N-Acetyl-alpha-D-galactosamine 1-phosphate + ADP (R08967, EC 2.7.1.157). Catalysed by N-acetylgalactosamine kinase: GALK2 (111552811).
  Links Long-chain acyl-CoA and CoA. Long-chain acyl-CoA + H2O <=> Long-chain fatty acid + CoA (R09450, EC 3.1.2.2). Catalysed by acyl-coenzyme A thioesterase 1/2/4: 111520549, ACOT4; acyl-coenzyme A thioesterase THEM4: THEM4 (111543666); acyl-coenzyme A thioesterase 7: 111534758, ACOT7; acyl-coenzyme A thioesterase THEM5: THEM5 (111543664); acyl-coenzyme A thioesterase MBLAC2: MBLAC2 (111544475).
  Prostaglandin F2alpha <=> Prostaglandin H2. Thioredoxin + Prostaglandin H2 <=> Thioredoxin disulfide + Prostaglandin F2alpha (R09506, EC 1.11.1.20). Catalysed by prostamide/prostaglandin F2alpha synthase: PRXL2B (111544585).
  FADH2 <=> FAD. FAD + NADPH + H+ <=> FADH2 + NADP+ (R09520, EC 1.5.1.30). Catalysed by biliverdin reductase / flavin reductase: BLVRB.
  Phosphatidylinositol-3,4,5-trisphosphate <=> 1-Phosphatidyl-1D-myo-inositol 3,4-bisphosphate. Phosphatidylinositol-3,4,5-trisphosphate + H2O <=> 1-Phosphatidyl-1D-myo-inositol 3,4-bisphosphate + Orthophosphate (R09827, EC 3.1.3.36, 3.1.3.86). Catalysed by inositol polyphosphate 5-phosphatase INPP5B/F: INPP5B, OCRL; phosphatidylinositol-3,4,5-trisphosphate 5-phosphatase 1: INPP5D (111523767); phosphatidylinositol-3,4,5-trisphosphate 5-phosphatase 2: INPPL1 (111540891); inositol polyphosphate 5-phosphatase INPP5E: INPP5E; synaptojanin: SYNJ1, SYNJ2.
  Leukotriene C4 <=> Leukotriene D4. Leukotriene C4 + H2O <=> Leukotriene D4 + L-Glutamate (R09875, EC 3.4.19.14). Catalysed by gamma-glutamyltranspeptidase / glutathione hydrolase / leukotriene-C4 hydrolase: GGT5, 111530563.

The pathway described above: Metabolic pathways - Piliocolobus tephrosceles (Ugandan red Colobus)
KEGG pathway pteh01100
